Citric acid cycle in Clostridium sporosphaeroides DSM 1294
Subsystem of AGORA 1.03 Clostridium sporosphaeroides DSM 1294, a genome-scale metabolic model of Clostridium sporosphaeroides DSM 1294. It holds 17 reactions and 12 genes.

1. pyruvate carboxylase, EC 6.4.1.1
   ATP + Bicarbonate + pyruvate -> ADP + proton + Oxaloacetate + hydrogenphosphate  (cytosol)
   Genes: g.29574.CDS.452

2. citrate synthase, EC 2.3.3.1, 2.3.3.16, 2.3.3.3
   Acetyl-CoA + Water + Oxaloacetate -> Citrate + Coenzyme A + proton  (cytosol)

3. Aconitase, EC 4.2.1.3
   Citrate <-> Isocitrate  (cytosol)
   Genes: 1121334.3.peg.2138

4. aconitase (half-reaction B, Isocitrate hydro-lyase), EC 4.2.1.3
   cis-Aconitate + Water <-> Isocitrate  (cytosol)
   Genes: g.29574.CDS.2980 and unknown gene

5. Isocitrate Dehydrogenase (NADP)
   Isocitrate + Nicotinamide adenine dinucleotide phosphate -> 2-Oxoglutarate + carbon dioxide + Nicotinamide adenine dinucleotide phosphate - reduced  (cytosol)

6. aconitase (half-reaction A, Citrate hydro-lyase), EC 4.2.1.3
   Citrate <-> cis-Aconitate + Water  (cytosol)
   Genes: g.29574.CDS.2980 and unknown gene

7. Citrate Lyase, EC 4.1.3.6
   Citrate -> acetate + Oxaloacetate  (cytosol)
   Genes: g.29574.CDS.300 or g.29574.CDS.923 or g.29574.CDS.220

8. Malate Dehydrogenase, EC 1.1.1.299, 1.1.1.37
   (S)-malate(2-) + Nicotinamide adenine dinucleotide <-> proton + Nicotinamide adenine dinucleotide - reduced + Oxaloacetate  (cytosol)

9. ITP oxaloacetate carboxy lyase adding ITP phosphoenolpyruvate forming, irreversible
   ITP(3-) + Oxaloacetate -> carbon dioxide + IDP(3-) + Phosphoenolpyruvate  (cytosol)
   Genes: g.29574.CDS.551

10. Oxaloacetate synthase, reversible
   Citrate + Coenzyme A + proton <-> Acetyl-CoA + Water + Oxaloacetate  (cytosol)
   Genes: g.29574.CDS.458

11. succinate dehyrdogenase
   Flavin adenine dinucleotide reduced + Ubiquinone-8 <-> Flavin adenine dinucleotide oxidized + Ubiquinol-8  (cytosol)
   Genes: unknown gene and g.29574.CDS.1326

12. fumarate reductase
   Fumarate + Menaquinol 8 -> Menaquinone 8 + Succinate  (cytosol)
   Genes: 1121334.3.peg.1234

13. succinate dehydrogenase, EC 1.3.5.1
   Flavin adenine dinucleotide oxidized + Succinate <-> Flavin adenine dinucleotide reduced + Fumarate  (cytosol)
   Genes: unknown genes and g.29574.CDS.1326

14. fumarate reductase, EC 1.3.99.1
   2-Demethylmenaquinol 8 + Fumarate -> 2-Demethylmenaquinone 8 + Succinate  (cytosol)
   Genes: 1121334.3.peg.1234

15. succinate dehydrogenase (irreversible)
   Ubiquinone-8 + Succinate -> Fumarate + Ubiquinol-8  (cytosol)
   Genes: g.29574.CDS.1326 or (unknown gene and g.29574.CDS.1326)

16. fumarate reductase
   Fumarate + Ubiquinol-8 -> Ubiquinone-8 + Succinate  (cytosol)

17. Fumarase, EC 4.2.1.2
   Fumarate + Water <-> (S)-malate(2-)  (cytosol)
   Genes: 1121334.3.peg.2987 or 1121334.3.peg.3201

Genes: 1121334.3.peg.2138, g.29574.CDS.2980, g.29574.CDS.300, g.29574.CDS.923, g.29574.CDS.220, 1121334.3.peg.1234, 1121334.3.peg.2987, 1121334.3.peg.3201, g.29574.CDS.551, g.29574.CDS.458, g.29574.CDS.452, g.29574.CDS.1326